Beta-alanine metabolism in Homo sapiens
Subsystem of blankName (saracardoso/Metabolic_Models), a genome-scale metabolic model of Homo sapiens. It holds 13 reactions and 19 genes.

- H2O + O2 + spermine -> 3-amino-propanal + H2O2 + spermidine in the cytosol. MAR04078 (EC 1.5.3.17), encoded by SMOX.
- 3-amino-propanal + H2O + NADP+ -> beta-alanine + 2 H+ + NADPH in the cytosol. MAR04079 (EC 1.2.1.3), encoded by ALDH3A2 or ALDH2 or ALDH1B1 or ALDH9A1 or ALDH7A1.
- ATP + beta-alanine + histidine -> AMP + carnosine + H+ + PPi in the cytosol. MAR04425 (EC 6.3.2.11), encoded by CARNS1. PMID 448355, 487087.
- carnosine + H2O -> beta-alanine + histidine in the cytosol. MAR04427 (EC 3.4.13.3, 3.4.13.20), encoded by CNDP2 or CNDP1. PMID 2334521, 4026801. Closed in the default model.
- 3-amino-propanal + H2O + NAD+ -> beta-alanine + 2 H+ + NADH in the cytosol. MAR07993 (EC 1.2.1.3), encoded by ALDH3A2 or ALDH2 or ALDH1B1 or ALDH9A1 or ALDH7A1.
- H2O + O2 + spermidine -> 1,3-diaminopropane + 4-aminobutanal + H2O2 in the cytosol. MAR07991, no gene assigned.
- 1,3-diaminopropane + H2O + O2 -> 3-amino-propanal + H+ + H2O2 + NH3 in the cytosol. MAR07992 (EC 1.4.3.6, 1.4.3.21, 1.4.3.22), encoded by AOC1 or AOC3 or AOC2. Closed in the default model.
- 1,3-diaminopropane + H2O + O2 -> 3-amino-propanal + H2O2 + NH4+ in the cytosol. 1, 3-Diaminopropane:Oxygen Oxidoreductase (Deaminating) (EC 1.4.3.6), encoded by AOC1 or AOC3 or AOC2. PMID 15035803, 8920635, 9653080. Closed in the default model.
- 4-aminobutanal + H2O + NAD+ -> 4-aminobutyrate + 2 H+ + NADH in the cytosol. MAR04689, encoded by ALDH9A1.
- aspartate + H+ -> beta-alanine + CO2 in the cytosol. MAR04174 (EC 4.1.1.11, 4.1.1.15), encoded by GAD1 or GAD2. PMID 10411630, 12887686, 1516767, 2878977, 6387051, 6707648. Closed in the default model.
- 3-oxopropanoate + glutamate <-> AKG + beta-alanine in the mitochondria. MAR04330 (EC 2.6.1.55, 2.6.1.19), encoded by ABAT. PMID 10447691, 23842, 3113494, 3132542, 4154214, 4719123, 7851425.
- 3-ureidopropionate + H+ + H2O -> beta-alanine + CO2 + NH3 in the cytosol. MAR04347 (EC 3.5.1.6), encoded by UPB1. PMID 10542323, 15638804, 3678231.
- acrylyl-CoA + H2O <-> 3-hydroxypropionyl-CoA in the mitochondria. MAR04735 (EC 4.2.1.17), encoded by HADHA and EHHADH and ECHS1. PMID 10671535.